A KEGG organism pathway
Organism: Rhizorhabdus wittichii RW1 (Prokaryotes > Bacteria > Alphaproteobacteria > Rhizorhabdus)
Projected from a reference pathway through KEGG orthologs, so not all of it need apply to this organism.

Reaction sequence 1
1) Sulfate => Adenylyl sulfate. ATP + Sulfate <=> Diphosphate + Adenylyl sulfate (R00529, EC 2.7.7.4). Catalysed by bifunctional enzyme CysN/CysC: Swit_3342; sulfate adenylyltransferase subunit 2: Swit_3341.
2) Adenylyl sulfate => 3'-Phosphoadenylyl sulfate. ATP + Adenylyl sulfate <=> ADP + 3'-Phosphoadenylyl sulfate (R00509, EC 2.7.1.25). Catalysed by bifunctional enzyme CysN/CysC: Swit_3342.
3) 3'-Phosphoadenylyl sulfate => Sulfite. Thioredoxin + 3'-Phosphoadenylyl sulfate <=> Thioredoxin disulfide + Sulfite + Adenosine 3',5'-bisphosphate (R02021, EC 1.8.4.8). Catalysed by phosphoadenosine phosphosulfate reductase: Swit_4056.
4) Sulfite => Hydrogen sulfide. Hydrogen sulfide + 3 NADP+ + 3 H2O <=> Sulfite + 3 NADPH + 3 H+ (R00858, EC 1.8.1.2). Catalysed by sulfite reductase (NADPH) flavoprotein alpha-component: Swit_4603; sulfite reductase (NADPH) hemoprotein beta-component: Swit_4058.

Further reactions
  Hydrogen sulfide => L-Cysteine. O-Acetyl-L-serine + Hydrogen sulfide <=> L-Cysteine + Acetate (R00897, EC 2.5.1.47). Catalysed by cysteine synthase: Swit_1210, Swit_3958.

The pathway described above: Sulfur cycle - Rhizorhabdus wittichii RW1
KEGG pathway swi01320
Class: Pathway map

Sulfur is one of the six most common chemical elements CHNOPS that constitute living organisms. This map shows a biogeochemical cycle of sulfur compounds and how different microorganisms are responsible for chemical transformations under different environments including atmospheric, hydrospheric and lithospheric environments. Details of chemical reactions and responsible enzymes are shown in map00920 for Sulfur metabolism. Here chemical transformations are represented by KEGG modules, including sulfur reduction from elemental sulfur to hydrogen sulfide by sulfur-reducing bacteria and archaea, sulfide oxidation from hydrogen sulfide to elemental sulfur by sulfur-oxidizing phototrophs, sulfur oxidataion from thiosulfate to sulfate by sulfur-oxidizing chemotrophs, dissimilatory sulfate reduction by sulfate-reducing bacteria and archaea, and assimilatory sulfate reduction by both prokaryotes and eukaryotes excluding animals.

Modules complete in this genome
  Cysteine biosynthesis, serine => cysteine (M00021)
  Assimilatory sulfate reduction, sulfate => H2S (M00176)
